55565.0 (lanl/friendlyNets): Transport
Organism: Actinomyces graevenitzii
110 reactions and 75 genes.
The model file names no subsystems; reactions are grouped by the subsystem or pathway that their identifiers have in BiGG, VMH, KEGG or MetaCyc, so a group may be only a fragment of its pathway.

reaction | equation | compartment | EC | gene rule | PMID
hydrogenase (ubiquinone-8: 2 protons) (periplasm) | H2 [cytosol] + Ubiquinone-8 [cytosol] + 2 H+ [cytosol] → 2 H+ [extracellular space] + Ubiquinol-8 [cytosol] | several | 1.18.99.1 | UQF80548.1 | -
L-methionine R-oxide transport via ABC system | L-methionine R-oxide [extracellular space] + H2O [cytosol] + ATP [cytosol] → L-methionine R-oxide [cytosol] + ADP [cytosol] + Phosphate [cytosol] + H+ [cytosol] | several | - | UQF79664.1 and UQF79663.1 | -
Lead (Pb+2) ABC transporter | Pb [cytosol] + H2O [cytosol] + ATP [cytosol] → Pb [extracellular space] + ADP [cytosol] + Phosphate [cytosol] + H+ [cytosol] | several | - | UQF79474.1 or UQF80536.1 or UQF79790.1 | -
oligopeptide-transporting ATPase | L-alanylglycine [extracellular space] + H2O [cytosol] + ATP [cytosol] → L-alanylglycine [cytosol] + ADP [cytosol] + Phosphate [cytosol] + H+ [cytosol] | several | 3.6.3.23, 3.A.1.5.- | UQF80143.1 | -
Dipeptide transport via ABC system (ala-thr) | ala-L-Thr-L [extracellular space] + H2O [cytosol] + ATP [cytosol] → ala-L-Thr-L [cytosol] + ADP [cytosol] + Phosphate [cytosol] + H+ [cytosol] | several | 3.A.1.5.- | UQF80143.1 | -
phosphate ABC transporter permease protein | PPi [cytosol] + H+ [cytosol] → PPi [extracellular space] + H+ [extracellular space] | several | - | UQF78894.1 | -
Dipeptide transport via ABC system (ala-glu) | ala-L-glu-L [extracellular space] + H2O [cytosol] + ATP [cytosol] → ala-L-glu-L [cytosol] + ADP [cytosol] + Phosphate [cytosol] + H+ [cytosol] | several | 3.A.1.5.- | UQF80143.1 | -
salicin transport via PEP:Pyr PTS | Phosphoenolpyruvate [cytosol] + Salicin [extracellular space] ⇌ Salicin-6P [cytosol] + Pyruvate [cytosol] | several | - | UQF80316.1 | -
D-glucosamine transport via PEP:Pyr PTS | GLUM [extracellular space] + Phosphoenolpyruvate [cytosol] ⇌ D-Glucosamine phosphate [cytosol] + Pyruvate [cytosol] | several | - | UQF80316.1 | -
D-fructose transport via PEP:Pyr PTS | D-Fructose [extracellular space] + Phosphoenolpyruvate [cytosol] ⇌ D-fructose-1-phosphate [cytosol] + Pyruvate [cytosol] | several | - | UQF80316.1 | -
mannitol transport via PEP:Pyr PTS | D-Mannitol [extracellular space] + Phosphoenolpyruvate [cytosol] ⇌ D-mannitol-1-phosphate [cytosol] + Pyruvate [cytosol] | several | - | UQF80316.1 | -
maltose transport via PEP:Pyr PTS | Maltose [extracellular space] + Phosphoenolpyruvate [cytosol] ⇌ maltose-6-phosphate [cytosol] + Pyruvate [cytosol] | several | - | UQF80316.1 | -
sucrose transport via PEP:Pyr PTS | Sucrose [extracellular space] + Phosphoenolpyruvate [cytosol] ⇌ 6-Phosphosucrose [cytosol] + Pyruvate [cytosol] | several | - | UQF80565.1 or UQF80565.1 or UQF80565.1 or UQF80316.1 | -
Galactitol transport via PEP:Pyr PTS | Dulcose [extracellular space] + Phosphoenolpyruvate [cytosol] ⇌ Galactitol 1-phosphate [cytosol] + Pyruvate [cytosol] | several | - | UQF80316.1 | -
N-Acetyl-D-glucosamine transport via PEP:Pyr PTS | N-Acetyl-D-glucosamine [extracellular space] + Phosphoenolpyruvate [cytosol] ⇌ Pyruvate [cytosol] + N-Acetyl-D-glucosamine 6-phosphate [cytosol] | several | - | UQF80316.1 | -
arbutin transport via PEP:Pyr PTS | Ursin [extracellular space] + Phosphoenolpyruvate [cytosol] ⇌ Arbutin-6P [cytosol] + Pyruvate [cytosol] | several | - | UQF80316.1 | -
D-sorbitol transport via PEP:Pyr PTS (periplasm) | Sorbitol [extracellular space] + Phosphoenolpyruvate [cytosol] ⇌ Sorbitol 6-phosphate [cytosol] + Pyruvate [cytosol] | several | - | UQF80316.1 | -
D-mannose transport via PEP:Pyr PTS | D-Mannose [extracellular space] + Phosphoenolpyruvate [cytosol] ⇌ D-mannose-6-phosphate [cytosol] + Pyruvate [cytosol] | several | - | UQF80316.1 | -
D-glucose transport via PEP:Pyr PTS | D-Glucose [extracellular space] + Phosphoenolpyruvate [cytosol] ⇌ D-glucose-6-phosphate [cytosol] + Pyruvate [cytosol] | several | - | UQF79399.1 or UQF80316.1 | -
trehalose transport via PEP:Pyr PTS | TRHL [extracellular space] + Phosphoenolpyruvate [cytosol] ⇌ Trehalose 6-phosphate [cytosol] + Pyruvate [cytosol] | several | - | UQF80316.1 | -
Cadmium-translocating P-type ATPase | Cd2+ [cytosol] + H2O [cytosol] + ATP [cytosol] → Cd2+ [extracellular space] + ADP [cytosol] + Phosphate [cytosol] + H+ [cytosol] | several | 3.6.3.3, 3.6.3.46, 3.A.3.-.- | UQF79474.1 or UQF80536.1 or UQF79790.1 | -
cadminum transport out via antiport | H+ [extracellular space] + K+ [extracellular space] + Cd2+ [cytosol] ⇌ H+ [cytosol] + K+ [cytosol] + Cd2+ [extracellular space] | several | - | UQF79507.1 | -
Na+/glutamate symport | L-Glutamate [extracellular space] + Na+ [extracellular space] ⇌ Na+ [cytosol] + L-Glutamate [cytosol] | several | - | UQF80268.1 | -
GLUt2 | L-Glutamate [extracellular space] + H+ [extracellular space] ⇌ L-Glutamate [cytosol] + H+ [cytosol] | several | - | UQF80268.1 | -
oligopeptide-transporting ATPase | Cys-Gly [extracellular space] + H2O [cytosol] + ATP [cytosol] → Cys-Gly [cytosol] + ADP [cytosol] + Phosphate [cytosol] + H+ [cytosol] | several | 3.6.3.23, 3.A.1.5.- | UQF79617.1 or UQF80143.1 or UQF79620.1 | -
nickel transport via ABC system | Ni2+ [extracellular space] + H2O [cytosol] + ATP [cytosol] → Ni2+ [cytosol] + ADP [cytosol] + Phosphate [cytosol] + H+ [cytosol] | several | 3.6.3.24, 7.2.2.i | UQF79619.1 or UQF79184.1 or UQF79183.1 | -
oligopeptide-transporting ATPase | Gly-Met [extracellular space] + H2O [cytosol] + ATP [cytosol] → Gly-Met [cytosol] + ADP [cytosol] + Phosphate [cytosol] + H+ [cytosol] | several | 3.6.3.23, 3.A.1.5.- | UQF80143.1 | -
phosphate-transporting ATPase | Phosphate [extracellular space] + H2O [cytosol] + ATP [cytosol] → ADP [cytosol] + 2 Phosphate [cytosol] + H+ [cytosol] | several | 3.6.3.27, 3.A.1.7.-, 7.3.2.1 | UQF80373.1 or UQF79138.1 or UQF80378.1 or UQF79470.1 or UQF79108.1 | -
nonpolar-amino-acid-transporting ATPase | L-Methionine [extracellular space] + H2O [cytosol] + ATP [cytosol] → ADP [cytosol] + Phosphate [cytosol] + L-Methionine [cytosol] + H+ [cytosol] | several | 3.6.3.22 | UQF79665.1 or (UQF79664.1 and UQF79663.1) | -
cytochrome oxidase bo3 (ubiquinol-8: 2.5 protons) | 0.5 O2 [cytosol] + 2.5 H+ [cytosol] + Ubiquinol-8 [cytosol] → H2O [cytosol] + 2.5 H+ [extracellular space] + Ubiquinone-8 [cytosol] | several | - | UQF80587.1 or (UQF80297.1 and UQF80548.1) | -
FE3t4 | fe3 [extracellular space] → fe3 [cytosol] | several | - | UQF79916.1 and UQF79917.1 | -
oligopeptide-transporting ATPase | ala-L-asp-L [extracellular space] + H2O [cytosol] + ATP [cytosol] → ala-L-asp-L [cytosol] + ADP [cytosol] + Phosphate [cytosol] + H+ [cytosol] | several | 3.6.3.23, 3.A.1.5.- | UQF80143.1 | -
Gly-Phe ABC transporters | Gly-Phe [extracellular space] + H2O [cytosol] + ATP [cytosol] → ADP [cytosol] + Phosphate [cytosol] + H+ [cytosol] + Gly-Phe [cytosol] | several | 3.A.1.5.- | UQF80143.1 | -
D-methionine transport via ABC system | D-Methionine [extracellular space] + H2O [cytosol] + ATP [cytosol] → D-Methionine [cytosol] + ADP [cytosol] + Phosphate [cytosol] + H+ [cytosol] | several | 7.4.2.j | UQF79664.1 and UQF79663.1 | -
Aspartate-H+ symport | L-Aspartate [extracellular space] + H+ [extracellular space] ⇌ L-Aspartate [cytosol] + H+ [cytosol] | several | - | UQF80268.1 | -
L-alanine transport in via proton symport | L-Alanine [extracellular space] + H+ [extracellular space] ⇌ L-Alanine [cytosol] + H+ [cytosol] | several | - | UQF79164.1 or UQF79165.1 | -
Alanine-Sodium symporter | L-Alanine [extracellular space] + Na+ [extracellular space] ⇌ L-Alanine [cytosol] + Na+ [cytosol] | several | - | UQF79164.1 or UQF79165.1 | -
Gly-Cys ABC transporters | Gly-Cys [extracellular space] + H2O [cytosol] + ATP [cytosol] → ADP [cytosol] + Phosphate [cytosol] + H+ [cytosol] + Gly-Cys [cytosol] | several | 3.A.1.5.- | UQF80143.1 or UQF80141.1 | -
NADH dehydrogenase (ubiquinone-8 & 3.5 protons) | NADH [cytosol] + 4.5 H+ [cytosol] + Ubiquinone-8 [cytosol] ⇌ NAD [cytosol] + 3.5 H+ [extracellular space] + Ubiquinol-8 [cytosol] | several | 1.6.5.3 | UQF80026.1 and UQF80035.1 and UQF80024.1 and UQF80030.1 and UQF80027.1 and UQF80535.1 and UQF80025.1 and UQF80032.1 and UQF80033.1 and UQF80036.1 and UQF80031.1 and UQF80028.1 and UQF80034.1 and UQF80029.1 | -
oligopeptide-transporting ATPase | Gly-Gln [extracellular space] + H2O [cytosol] + ATP [cytosol] → ADP [cytosol] + Phosphate [cytosol] + H+ [cytosol] + Gly-Gln [cytosol] | several | 3.6.3.23, 3.A.1.5.- | UQF80143.1 | -
L-asparagine transport in via proton symport | L-Asparagine [extracellular space] + H+ [extracellular space] ⇌ H+ [cytosol] + L-Asparagine [cytosol] | several | - | UQF79577.1 | -
allantoin transport in via proton symport | Allantoin [extracellular space] + H+ [extracellular space] ⇌ Allantoin [cytosol] + H+ [cytosol] | several | - | UQF79266.1 or UQF79770.1 | -
D-alanine transport via proton symport | D-Alanine [extracellular space] + H+ [extracellular space] ⇌ H+ [cytosol] + D-Alanine [cytosol] | several | 2.A.3.1.- | UQF79164.1 or UQF79165.1 | -
cytosine transport in via proton symport | Cytosine [extracellular space] + H+ [extracellular space] ⇌ H+ [cytosol] + Cytosine [cytosol] | several | - | UQF79266.1 or UQF79770.1 | -
Thiamine transporter | Thiamin [extracellular space] + H+ [extracellular space] ⇌ Thiamin [cytosol] + H+ [cytosol] | several | - | UQF79266.1 or UQF79770.1 | -
iron (II) transport via diffusion (extracellular to periplasm) | Fe2+ [cytosol] ⇌ Fe2+ [extracellular space] | several | - | UQF79927.1 or UQF79915.1 | -
Maltose-ABC transport | H2O [cytosol] + ATP [cytosol] + Maltose [extracellular space] → ADP [cytosol] + Phosphate [cytosol] + H+ [cytosol] + Maltose [cytosol] | several | 3.6.3.18, 3.6.3.19, 3.A.1.1.- | UQF80449.1 or UQF80450.1 or UQF80274.1 or UQF80339.1 or UQF79888.1 or UQF80451.1 | -
L-lactate reversible transport via proton symport | L-Lactate [extracellular space] + H+ [extracellular space] ⇌ H+ [cytosol] + L-Lactate [cytosol] | several | - | UQF80000.1 | -
L-lysine transport in via proton symport (periplasm) | L-Lysine [extracellular space] + H+ [extracellular space] ⇌ L-Lysine [cytosol] + H+ [cytosol] | several | - | UQF80103.1 | -
Inorganic phosphate transporter | Phosphate [cytosol] + H+ [cytosol] → Phosphate [extracellular space] + H+ [extracellular space] | several | 2.A.20.-.- | UQF78894.1 | -
Gly-Try ABC transporters | Gly-Tyr [extracellular space] + H2O [cytosol] + ATP [cytosol] → ADP [cytosol] + Phosphate [cytosol] + H+ [cytosol] + Gly-Tyr [cytosol] | several | 3.A.1.5.- | UQF80143.1 | -
Proton sodium antiport | H+ [cytosol] + Na+ [extracellular space] ⇌ H+ [extracellular space] + Na+ [cytosol] | several | - | UQF79600.1 or UQF79236.1 or UQF79600.1 or UQF79236.1 | -
manganese transport in via proton symport | Mn2+ [extracellular space] + H+ [extracellular space] → Mn2+ [cytosol] + H+ [cytosol] | several | 2.A.55.-.- | UQF80252.1 | -
L-methionine S-oxide transport via ABC system | L-Methionine S-oxide [extracellular space] + H2O [cytosol] + ATP [cytosol] → ADP [cytosol] + Phosphate [cytosol] + H+ [cytosol] + L-Methionine S-oxide [cytosol] | several | - | UQF79664.1 and UQF79663.1 | -
Mercury (Hg+2) ABC transporter (periplasm) | Hg2+ [cytosol] + H2O [cytosol] + ATP [cytosol] → Hg2+ [extracellular space] + ADP [cytosol] + Phosphate [cytosol] + H+ [cytosol] | several | - | UQF79474.1 or UQF80536.1 or UQF79790.1 | -
oligopeptide-transporting ATPase | Ala-Leu [extracellular space] + H2O [cytosol] + ATP [cytosol] → ADP [cytosol] + Phosphate [cytosol] + H+ [cytosol] + Ala-Leu [cytosol] | several | 3.6.3.23, 3.A.1.5.- | UQF80143.1 | -
oligopeptide-transporting ATPase | gly-asp-L [extracellular space] + H2O [cytosol] + ATP [cytosol] → ADP [cytosol] + Phosphate [cytosol] + H+ [cytosol] + gly-asp-L [cytosol] | several | 3.6.3.23 | UQF80143.1 | -
Fe(III)dicitrate-ABC transport | Fe(III)dicitrate [extracellular space] + H2O [cytosol] + ATP [cytosol] → Fe(III)dicitrate [cytosol] + ADP [cytosol] + Phosphate [cytosol] + H+ [cytosol] | several | 3.6.3.34, 7.2.2.r | UQF79995.1 | -
cytochrome oxidase bd (menaquinol-8: 2 protons) (periplasm) | 0.5 O2 [cytosol] + 2 H+ [cytosol] + Menaquinol 8 [cytosol] → H2O [cytosol] + 2 H+ [extracellular space] + Menaquinone 8 [cytosol] | several | - | UQF80548.1 or UQF80587.1 or UQF80297.1 | -
Dipeptide transport via ABC system (gly-pro-L) | gly-pro-L [extracellular space] + H2O [cytosol] + ATP [cytosol] → ADP [cytosol] + Phosphate [cytosol] + H+ [cytosol] + gly-pro-L [cytosol] | several | 3.A.1.5.- | UQF80143.1 | -
Gly-Leu ABC transporters | Gly-Leu [extracellular space] + H2O [cytosol] + ATP [cytosol] → ADP [cytosol] + Phosphate [cytosol] + H+ [cytosol] + Gly-Leu [cytosol] | several | 3.A.1.5.- | UQF80143.1 | -
Biotin ABC transporter | BIOT [extracellular space] + H2O [cytosol] + ATP [cytosol] → ADP [cytosol] + Phosphate [cytosol] + H+ [cytosol] + BIOT [cytosol] | several | - | UQF80137.1 | -
ABC-type manganese permease complex | H2O [cytosol] + ATP [cytosol] + Mn2+ [extracellular space] → ADP [cytosol] + Phosphate [cytosol] + Mn2+ [cytosol] + H+ [cytosol] | several | 3.6.3.35, 3.A.1.15.-, 7.2.2.c | UQF79863.1 | -
Dipeptide transport via ABC system (gly-glu) | gly-glu-L [extracellular space] + H2O [cytosol] + ATP [cytosol] → ADP [cytosol] + Phosphate [cytosol] + H+ [cytosol] + gly-glu-L [cytosol] | several | - | UQF80143.1 | -
oligopeptide-transporting ATPase | Ala-Gln [extracellular space] + H2O [cytosol] + ATP [cytosol] → ADP [cytosol] + Phosphate [cytosol] + H+ [cytosol] + Ala-Gln [cytosol] | several | 3.6.3.23, 3.A.1.5.- | UQF80143.1 | -
Uracil permease | Uracil [extracellular space] + H+ [extracellular space] ⇌ H+ [cytosol] + Uracil [cytosol] | several | 2.A.40.-.- | UQF79793.1 or UQF79266.1 or UQF79770.1 | -
Dipeptide transport via ABC system (met-ala) | met-L-ala-L [extracellular space] + H2O [cytosol] + ATP [cytosol] → ADP [cytosol] + Phosphate [cytosol] + H+ [cytosol] + met-L-ala-L [cytosol] | several | 3.A.1.5.- | UQF80143.1 | -
Dipeptide transport via ABC system (gly-asn) | gly-asn-L [extracellular space] + H2O [cytosol] + ATP [cytosol] → gly-asn-L [cytosol] + ADP [cytosol] + Phosphate [cytosol] + H+ [cytosol] | several | 3.A.1.5.- | UQF80143.1 | -
Potassium uptake | K+ [extracellular space] ⇌ K+ [cytosol] | several | 1.A.1.-.- | UQF79944.1 | -
thymine transport in/out via proton symport | Thymine [extracellular space] + H+ [extracellular space] ⇌ H+ [cytosol] + Thymine [cytosol] | several | - | UQF79793.1 | -
oligopeptide-transporting ATPase | Ala-His [extracellular space] + H2O [cytosol] + ATP [cytosol] → ADP [cytosol] + Phosphate [cytosol] + H+ [cytosol] + Ala-His [cytosol] | several | 3.6.3.23, 3.A.1.5.- | UQF80143.1 | -
thiamine transport via ABC system | H2O [cytosol] + ATP [cytosol] + Thiamin [extracellular space] → ADP [cytosol] + Phosphate [cytosol] + H+ [cytosol] + Thiamin [cytosol] | several | 7.6.2.p | UQF79826.1 and UQF79827.1 and UQF79825.1 | -
Myo-inositol transporter 1 | L-Inositol [extracellular space] + H+ [extracellular space] ⇌ H+ [cytosol] + L-Inositol [cytosol] | several | - | UQF79393.1 | -
D-alanyl-D-alanine (DalaDala) transport via ABC system (periplasm) | Ala-Ala [extracellular space] + H2O [cytosol] + ATP [cytosol] → ADP [cytosol] + Phosphate [cytosol] + H+ [cytosol] + Ala-Ala [cytosol] | several | 3.6.3.23 | UQF79617.1 or UQF79620.1 | -
Chloride/proton antiport | 2 Cl- [extracellular space] + H+ [cytosol] ⇌ 2 Cl- [cytosol] + H+ [extracellular space] | several | - | UQF79013.1 | -
H2Ot5 | H2O [cytosol] → H2O [extracellular space] | several | - | - | -
Mg2+-importing ATPase | Mg [extracellular space] + H2O [cytosol] + ATP [cytosol] → Mg [cytosol] + ADP [cytosol] + Phosphate [cytosol] + H+ [cytosol] | several | 3.6.3.2, 7.2.2.m | - | -
ATP phosphohydrolase (ferric-ion-transporting) | H2O [cytosol] + ATP [cytosol] + fe3 [extracellular space] → ADP [cytosol] + Phosphate [cytosol] + H+ [cytosol] + fe3 [cytosol] | several | 3.6.3.30, 7.2.2.e | - | -
O2 transport via diffusion | O2 [extracellular space] ⇌ O2 [cytosol] | several | - | - | -
CO2 transporter via diffusion | CO2 [extracellular space] ⇌ CO2 [cytosol] | several | - | - | -
ADNt2r | H+ [extracellular space] + Adenosine [extracellular space] → H+ [cytosol] + Adenosine [cytosol] | several | - | - | -
4-Hydroxybenzoate transport via proton symport | H+ [extracellular space] + 4-Hydroxybenzoate [extracellular space] → 4-Hydroxybenzoate [cytosol] + H+ [cytosol] | several | - | - | -
AMP transport in/out via proton symport | AMP [extracellular space] + H+ [extracellular space] → AMP [cytosol] + H+ [cytosol] | several | - | - | -
CoA transporter | CoA [extracellular space] → CoA [cytosol] | several | - | - | -
Transport of putrescine, extracellular | H+ [extracellular space] + Putrescine [extracellular space] → H+ [cytosol] + Putrescine [cytosol] | several | - | - | -
calcium transport in/out via proton antiporter | Ca2+ [extracellular space] + H+ [cytosol] → Ca2+ [cytosol] + H+ [extracellular space] | several | 2.A.19.-.- | - | -
GTP transport via diffusion (extracellular to periplasm) | GTP [extracellular space] → GTP [cytosol] | several | - | - | -
NMN permease (periplasm) | Nicotinamide ribonucleotide [extracellular space] → Nicotinamide ribonucleotide [cytosol] | several | - | - | -
Transport of 7,8-diaminononanoate, extracellular | 7-8-Diaminononanoate [cytosol] + H+ [cytosol] → H+ [extracellular space] + 7-8-Diaminononanoate [extracellular space] | several | - | - | -
ARGt2 | L-Arginine [extracellular space] + H+ [extracellular space] → L-Arginine [cytosol] + H+ [cytosol] | several | - | - | -
riboflavin transport in via proton symport | H+ [extracellular space] + Riboflavin [extracellular space] → H+ [cytosol] + Riboflavin [cytosol] | several | - | - | -
Heme transport via ABC system | H2O [cytosol] + ATP [cytosol] + Heme [extracellular space] → ADP [cytosol] + Phosphate [cytosol] + Heme [cytosol] + H+ [cytosol] | several | - | - | -
L-tryptophan transport in via proton symport | L-Tryptophan [extracellular space] + H+ [extracellular space] → L-Tryptophan [cytosol] + H+ [cytosol] | several | 2.A.3.1.- | - | -
NADP transporter | NADP [extracellular space] → NADP [cytosol] | several | - | - | -
cobalt (Co+2) transport via diffusion (extracellular to periplasm) | Co2+ [extracellular space] → Co2+ [cytosol] | several | - | - | -
Transport of 8-amino-7-oxononanoate, extracellular | H+ [extracellular space] + 8-Amino-7-oxononanoate [extracellular space] → H+ [cytosol] + 8-Amino-7-oxononanoate [cytosol] | several | - | - | -
Dinucleoside transport (dATP) | dATP [extracellular space] → dATP [cytosol] | several | - | - | -
M-diaminopimelic acid ABC transport (periplasm) | H2O [cytosol] + ATP [cytosol] + meso-2,6-Diaminopimelate [extracellular space] → ADP [cytosol] + Phosphate [cytosol] + H+ [cytosol] + meso-2,6-Diaminopimelate [cytosol] | several | 7.4.2.- | - | -
folate transport via proton simport | H+ [extracellular space] + Folate [extracellular space] → H+ [cytosol] + Folate [cytosol] | several | - | - | -
1,2 diacylglycerol transport via flipping (periplasm to cytoplasm, n-C18:0) | 1,2-Diacyl-sn-glycerol dioctadecanoyl [extracellular space] → 1,2-Diacyl-sn-glycerol dioctadecanoyl [cytosol] | several | - | - | -
Reduced glutathione via ABC system (periplasm) | H2O [cytosol] + ATP [cytosol] + GSH [extracellular space] → ADP [cytosol] + Phosphate [cytosol] + GSH [cytosol] + H+ [cytosol] | several | 7.4.2.i | - | -
magnesium (Mg+2) transport in/out via proton antiport (periplasm) | 2 H+ [cytosol] + Mg [extracellular space] → 2 H+ [extracellular space] + Mg [cytosol] | several | - | - | -
TRANS-RXNBWI-115525 | H+ [cytosol] + fe3 [extracellular space] → H+ [extracellular space] + fe3 [cytosol] | several | - | - | -
Copper transport via ABC system | Cu2+ [extracellular space] + H2O [cytosol] + ATP [cytosol] → Cu2+ [cytosol] + ADP [cytosol] + Phosphate [cytosol] + H+ [cytosol] | several | - | UQF79474.1 or UQF80536.1 or UQF79790.1 | -
Copper-transporting ATPase | H2O [cytosol] + ATP [cytosol] + Cu2+ [cytosol] → ADP [cytosol] + Phosphate [cytosol] + Cu2+ [extracellular space] + H+ [cytosol] | several | 3.6.3.-, 3.6.3.4, 3.A.3.-.- | UQF79474.1 or UQF80536.1 or UQF79790.1 | -
zinc transport via ABC system | Zn2+ [extracellular space] + H2O [cytosol] + ATP [cytosol] → Zn2+ [cytosol] + ADP [cytosol] + Phosphate [cytosol] + H+ [cytosol] | several | 3.A.1.15.-, 7.2.2.s | UQF79862.1 or UQF79131.1 or UQF79861.1 or UQF79132.1 | -
ZN2t4 | K+ [extracellular space] + Zn2+ [cytosol] + H+ [extracellular space] ⇌ K+ [cytosol] + Zn2+ [extracellular space] + H+ [cytosol] | several | - | UQF79507.1 | -
zinc (Zn+2) transport via diffusion (extracellular to periplasm) | Zn2+ [cytosol] → Zn2+ [extracellular space] | several | - | - | -
cytochrome-aa oxidase (2 protons translocated) | cytochrome-aa-red [cytosol] + 0.5 O2 [cytosol] + 4 H+ [cytosol] → cytochrome-aa-ox [cytosol] + H2O [cytosol] + 2 H+ [extracellular space] | several | - | - | -
cytochrome-aa reductase (menaquinol: 2 protons) | Menaquinol 8 [cytosol] + cytochrome-aa-ox [cytosol] → 2 H+ [extracellular space] + Menaquinone 8 [cytosol] + cytochrome-aa-red [cytosol] | several | - | - | -

Genes: UQF80548.1, UQF79664.1, UQF79663.1, UQF79474.1, UQF80536.1, UQF79790.1, UQF80143.1, UQF78894.1, UQF80316.1, UQF80268.1, UQF79617.1, UQF79620.1, UQF79619.1, UQF79184.1, UQF79183.1, UQF80373.1, UQF79138.1, UQF80378.1, UQF79470.1, UQF79108.1, UQF79665.1, UQF80587.1, UQF80297.1, UQF79862.1, UQF79131.1, UQF79861.1, UQF79132.1, UQF79916.1, UQF79917.1, UQF80565.1, UQF79164.1, UQF79165.1, UQF80141.1, UQF80026.1, UQF80035.1, UQF80024.1, UQF80030.1, UQF80027.1, UQF80535.1, UQF80025.1, UQF80032.1, UQF80033.1, UQF80036.1, UQF80031.1, UQF80028.1, UQF80034.1, UQF80029.1, UQF79577.1, UQF79266.1, UQF79770.1, UQF79927.1, UQF79915.1, UQF80449.1, UQF80450.1, UQF80274.1, UQF80339.1, UQF79888.1, UQF80451.1, UQF80000.1, UQF80103.1, UQF79507.1, UQF79600.1, UQF79236.1, UQF80252.1, UQF79399.1, UQF79995.1, UQF80137.1, UQF79863.1, UQF79793.1, UQF79944.1, UQF79826.1, UQF79827.1, UQF79825.1, UQF79393.1, UQF79013.1